One subsystem of filtered-Reactions.tbl (DriesClose/Validation-PaRMMoSaHN), a genome-scale metabolic model of an organism or community that the file does not name: 3 reactions and 5 genes.

1. Pyruvate:carbon-dioxide ligase (ADP-forming), EC 6.4.1.1
   Pyruvate + ATP + H2CO3 → Phosphate + H+ + ADP + Oxaloacetate  (cytosol)
   Genes: EGBHEG_05000 or EGBHEG_06090
   KEGG R00344; MetaNetX MNXR102391

2. (S)-malate hydro-lyase (fumarate-forming), EC 4.2.1.2
   L-Malate ⇌ H2O + Fumarate  (cytosol)
   Genes: EGBHEG_02865 or EGBHEG_15415 or EGBHEG_15620
   KEGG R01082; MetaNetX MNXR99705

3. 2-oxoglutarate synthase, EC 1.2.7.3, 1.2.7.9
   H+ + CO2 + Succinyl-CoA + 2 Reducedferredoxin ⇌ 2-Oxoglutarate + CoA + 2 Oxidizedferredoxin  (cytosol)

Genes: EGBHEG_05000, EGBHEG_06090, EGBHEG_02865, EGBHEG_15415, EGBHEG_15620

Subsystem: incomplete reductive TCA cycle